A KEGG organism pathway
Organism: Paenibacillus spongiae (Prokaryotes > Bacteria > Bacilli > Paenibacillus) (part 2 of 3)
Projected from a reference pathway through KEGG orthologs, so not all of it need apply to this organism.

## Reaction sequence 16 (genes listed for only part of it)
Step 4: L-Citrulline <=> N-(L-Arginino)succinate. ATP + L-Citrulline + L-Aspartate <=> AMP + Diphosphate + N-(L-Arginino)succinate (R01954, EC 6.3.4.5). Catalysed by argininosuccinate synthase: L1F29_31565.
Step 5: N-(L-Arginino)succinate <=> L-Arginine. N-(L-Arginino)succinate <=> Fumarate + L-Arginine (R01086, EC 4.3.2.1). Catalysed by argininosuccinate lyase: argH (L1F29_31560).
Step 6: L-Arginine <=> CO2 + Ammonia. Reaction R13308. No gene is listed for this step.

## Reaction sequence 17 (genes listed for only part of it)
Step 1: Acetyl-CoA + Oxaloacetate <=> Citrate. Citrate + CoA <=> Acetyl-CoA + H2O + Oxaloacetate (R00351, EC 2.3.3.5). Catalysed by 2-methylcitrate synthase: citZ (L1F29_08815), prpC (L1F29_12900).
Step 2: Citrate <=> cis-Aconitate. Citrate <=> cis-Aconitate + H2O (R01325, EC 4.2.1.3). Catalysed by aconitate hydratase A / 2-methylisocitrate dehydratase: acnA (L1F29_03195).
Step 3: cis-Aconitate <=> Isocitrate. Isocitrate <=> cis-Aconitate + H2O (R01900, EC 4.2.1.3). Catalysed by aconitate hydratase A / 2-methylisocitrate dehydratase: acnA.
Step 4: Isocitrate <=> Glyoxylate. Reaction R00479. No gene is listed for this step.
Step 5: Acetyl-CoA + Glyoxylate => (S)-Malate. Reaction R00472 or R00473 then R10612. No gene is listed for this step.
Step 6: (S)-Malate <=> Oxaloacetate. (S)-Malate + NAD+ <=> Oxaloacetate + NADH + H+ (R00342, EC 1.1.1.37). Catalysed by malate dehydrogenase: mdh (L1F29_08825).

## Reaction sequence 18
Step 1: Chorismate <=> Prephenate (R01715, EC 5.4.99.5). Catalysed by chorismate mutase: aroH (L1F29_11505); chorismate mutase: L1F29_21960; 3-deoxy-7-phosphoheptulonate synthase / chorismate mutase: L1F29_22970.
Step 2: Prephenate <=> Phenylpyruvate. Prephenate <=> Phenylpyruvate + H2O + CO2 (R01373, EC 4.2.1.51). Catalysed by prephenate dehydratase: pheA (L1F29_21940).
Step 3: Phenylpyruvate <=> L-Phenylalanine. L-Phenylalanine + 2-Oxoglutarate <=> Phenylpyruvate + L-Glutamate (R00694, EC 2.6.1.9). Catalysed by histidinol-phosphate aminotransferase: hisC.

## Reaction sequence 19 (genes listed for only part of it)
Step 1: D-Glucose 1-phosphate <=> ADP-glucose. ATP + D-Glucose 1-phosphate <=> Diphosphate + ADP-glucose (R00948, EC 2.7.7.27). Catalysed by glucose-1-phosphate adenylyltransferase: L1F29_09190, glgD (L1F29_20810), L1F29_20815.
Step 2: ADP-glucose <=> Amylose. ADP-glucose + Amylose <=> ADP + Amylose (R02421, EC 2.4.1.21). Catalysed by starch synthase: glgA (L1F29_20805).
Step 3: Amylose <=> Starch (R02110, EC 2.4.1.18). Catalysed by 1,4-alpha-glucan branching enzyme: glgB (L1F29_20820).
Step 4: Starch <=> Maltodextrin. Reaction R11261. No gene is listed for this step.
Step 5: Maltodextrin <=> 1-alpha-D-[(1->4)-alpha-D-Glucosyl](n-1)-alpha-D-glucopyranoside. Reaction R01824. No gene is listed for this step.
Step 6: 1-alpha-D-[(1->4)-alpha-D-Glucosyl](n-1)-alpha-D-glucopyranoside <=> alpha,alpha-Trehalose. Reaction R11256. No gene is listed for this step.

## Further reactions
* trans,trans-Farnesyl diphosphate <=> Presqualene diphosphate. 2 trans,trans-Farnesyl diphosphate <=> Diphosphate + Presqualene diphosphate (R00702, EC 2.5.1.21). Catalysed by farnesyl-diphosphate farnesyltransferase: L1F29_13970.
* Presqualene diphosphate <=> Squalene. Presqualene diphosphate + NADPH + H+ <=> Diphosphate + Squalene + NADP+ (R02872, EC 2.5.1.21). Catalysed by farnesyl-diphosphate farnesyltransferase: L1F29_13970.
* 3-Oxo-OPC8-CoA <=> OPC6-CoA. OPC6-CoA + Acetyl-CoA <=> CoA + 3-Oxo-OPC8-CoA (R07891, EC 2.3.1.16). Catalysed by acetyl-CoA acyltransferase: L1F29_02990.
* 3-Oxo-OPC6-CoA <=> OPC4-CoA. OPC4-CoA + Acetyl-CoA <=> CoA + 3-Oxo-OPC6-CoA (R07895, EC 2.3.1.16). Catalysed by acetyl-CoA acyltransferase: L1F29_02990.
* 3-Oxo-OPC4-CoA <=> (+)-7-Isojasmonic acid CoA. (+)-7-Isojasmonic acid CoA + Acetyl-CoA <=> CoA + 3-Oxo-OPC4-CoA (R07899, EC 2.3.1.16). Catalysed by acetyl-CoA acyltransferase: L1F29_02990.
* Acetyl-CoA <=> Acetoacetyl-CoA. 2 Acetyl-CoA <=> CoA + Acetoacetyl-CoA (R00238, EC 2.3.1.16, 2.3.1.9). Catalysed by acetyl-CoA C-acetyltransferase: L1F29_01790, L1F29_12880, L1F29_14945; acetyl-CoA acyltransferase: L1F29_02990.
* trans-Anhydromevalonate 5-phosphate <=> Isopentenyl phosphate. trans-Anhydromevalonate 5-phosphate <=> Isopentenyl phosphate + CO2 (R12895, EC 4.1.1.126). Catalysed by flavin prenyltransferase: L1F29_11465.
* 2-Phosphoglycolate <=> Glycolate. 2-Phosphoglycolate + H2O <=> Glycolate + Orthophosphate (R01334, EC 3.1.3.18). Catalysed by phosphoglycolate phosphatase: L1F29_02675, L1F29_08700, L1F29_27045.
* Glycolate + Oxygen <=> Glyoxylate + Hydrogen peroxide (R00475, EC 1.1.3.15). Catalysed by glycolate dehydrogenase FAD-linked subunit: L1F29_29680; glycolate dehydrogenase iron-sulfur subunit: L1F29_29675.
* Hydrogen peroxide <=> Oxygen. 2 Hydrogen peroxide <=> Oxygen + 2 H2O (R00009, EC 1.11.1.6). Catalysed by catalase: katA (L1F29_04255), L1F29_25385.
* Glyoxylate + L-Glutamate <=> 2-Oxoglutarate + Glycine. Glycine + 2-Oxoglutarate <=> Glyoxylate + L-Glutamate (R00372, EC 2.6.1.-). Catalysed by 2-aminoadipate transaminase: L1F29_08310.
* Glycine <=> L-Serine. 5,10-Methylenetetrahydrofolate + Glycine + H2O <=> Tetrahydrofolate + L-Serine (R00945, EC 2.1.2.1). Catalysed by glycine hydroxymethyltransferase: L1F29_32010.
* Hydroxypyruvate <=> D-Glycerate. D-Glycerate + NAD+ <=> Hydroxypyruvate + NADH + H+ (R01388, EC 1.1.1.29, 1.1.1.81). Catalysed by glycerate dehydrogenase: L1F29_11765; glyoxylate/hydroxypyruvate/2-ketogluconate reductase: L1F29_14000.
* Hydroxypyruvate <=> D-Glycerate. D-Glycerate + NADP+ <=> Hydroxypyruvate + NADPH + H+ (R01392, EC 1.1.1.79, 1.1.1.81). Catalysed by glyoxylate/hydroxypyruvate/2-ketogluconate reductase: L1F29_14000.
* Glycine <=> Ammonia. Glycine + Tetrahydrofolate + NAD+ <=> 5,10-Methylenetetrahydrofolate + Ammonia + CO2 + NADH + H+ (R01221, EC 1.4.1.27). Catalysed by dihydrolipoyl dehydrogenase: lpdA (L1F29_11050), lpdA (L1F29_19515).
* 1,4-Dihydroxy-2-naphthoate + all-trans-Polyprenyl diphosphate <=> Demethylmenaquinol. all-trans-Polyprenyl diphosphate + 1,4-Dihydroxy-2-naphthoate <=> Demethylmenaquinol + Diphosphate + CO2 (R10757, EC 2.5.1.74). Catalysed by 1,4-dihydroxy-2-naphthoate polyprenyltransferase: L1F29_14185.
* Demethylmenaquinol <=> Menaquinol. Demethylmenaquinol + S-Adenosyl-L-methionine <=> Menaquinol + S-Adenosyl-L-homocysteine (R09736, EC 2.1.1.163). Catalysed by demethylmenaquinone methyltransferase / 2-methoxy-6-polyprenyl-1,4-benzoquinol methylase: L1F29_11455, L1F29_17970.
* 4-Hydroxybenzoate + all-trans-Polyprenyl diphosphate <=> 4-Hydroxy-3-polyprenylbenzoate. all-trans-Polyprenyl diphosphate + 4-Hydroxybenzoate <=> 4-Hydroxy-3-polyprenylbenzoate + Diphosphate (R05000, EC 2.5.1.39). Catalysed by 4-hydroxybenzoate polyprenyltransferase: ubiA (L1F29_11460).
* 4-Hydroxy-3-polyprenylbenzoate <=> 2-Polyprenylphenol. 2-Polyprenylphenol + CO2 <=> 4-Hydroxy-3-polyprenylbenzoate (R04985, EC 4.1.1.98). Catalysed by 4-hydroxy-3-polyprenylbenzoate decarboxylase: L1F29_23450; flavin prenyltransferase: L1F29_11465.
* 2-Methoxy-6-all-trans-polyprenyl-1,4-benzoquinol <=> 5-Methoxy-2-methyl-3-(all-trans-polyprenyl)benzene-1,4-diol. S-Adenosyl-L-methionine + 2-Methoxy-6-all-trans-polyprenyl-1,4-benzoquinol <=> S-Adenosyl-L-homocysteine + 5-Methoxy-2-methyl-3-(all-trans-polyprenyl)benzene-1,4-diol (R09737, EC 2.1.1.201). Catalysed by demethylmenaquinone methyltransferase / 2-methoxy-6-polyprenyl-1,4-benzoquinol methylase: L1F29_11455, L1F29_17970.
* D-Fructose 6-phosphate <=> D-Mannose 6-phosphate. D-Mannose 6-phosphate <=> D-Fructose 6-phosphate (R00772, EC 5.3.1.8). Catalysed by mannose-6-phosphate isomerase: L1F29_06525; mannose-1-phosphate guanylyltransferase / mannose-6-phosphate isomerase: L1F29_07275, L1F29_27385.
* D-Mannose 1-phosphate <=> GDP-mannose. GTP + D-Mannose 1-phosphate <=> Diphosphate + GDP-mannose (R00885, EC 2.7.7.13). Catalysed by mannose-1-phosphate guanylyltransferase: L1F29_07690; mannose-1-phosphate guanylyltransferase / mannose-6-phosphate isomerase: L1F29_07275, L1F29_27385.
* L-Galactose <=> L-Galactono-1,4-lactone. L-Galactose + NAD+ <=> L-Galactono-1,4-lactone + NADH + H+ (R07675, EC 1.1.1.122). Catalysed by D-threo-aldose 1-dehydrogenase: L1F29_01600.
* Anthraniloyl-CoA <=> 2-Methylquinolin-4-ol. Anthraniloyl-CoA + 2 Malonyl-CoA <=> 2-Methylquinolin-4-ol + 3 CO2 + 3 CoA (R12049, EC 2.3.1.-). Catalysed by acyl carrier protein: acpP (L1F29_11845), L1F29_24815.
* Indoleglycerol phosphate <=> Indole. Indoleglycerol phosphate <=> Indole + D-Glyceraldehyde 3-phosphate (R02340, EC 4.2.1.20). Catalysed by tryptophan synthase alpha chain: trpA; tryptophan synthase beta chain: trpB.
* L-Methionine <=> S-Adenosyl-L-methionine. Orthophosphate + Diphosphate + S-Adenosyl-L-methionine <=> ATP + L-Methionine + H2O (R00177, EC 2.5.1.6). Catalysed by S-adenosylmethionine synthetase: metK (L1F29_31770).
* O-Phospho-L-serine <=> N-[(2S)-2-Amino-2-carboxyethyl]-L-glutamate. O-Phospho-L-serine + L-Glutamate <=> N-[(2S)-2-Amino-2-carboxyethyl]-L-glutamate + Orthophosphate (R11705, EC 2.5.1.140). Catalysed by N-(2-amino-2-carboxyethyl)-L-glutamate synthase: sbnA (L1F29_01895).
* L-2,3-Diaminopropanoate <=> N3-Fumaroyl-L-2,3-diaminopropanoate. ATP + Fumarate + L-2,3-Diaminopropanoate <=> AMP + Diphosphate + N3-Fumaroyl-L-2,3-diaminopropanoate (R10940, EC 6.3.2.46). Catalysed by fumarate---(S)-2,3-diaminopropanoate ligase: L1F29_01890.
* Fe-coproporphyrin III <=> Heme. Fe-coproporphyrin III + 2 Hydrogen peroxide <=> Heme + 2 CO2 + 4 H2O (R11522, EC 1.3.98.5). Catalysed by hydrogen peroxide-dependent heme synthase: L1F29_08005.
* L-Arogenate <=> L-Phenylalanine. L-Arogenate <=> L-Phenylalanine + H2O + CO2 (R00691, EC 4.2.1.51). Catalysed by prephenate dehydratase: pheA.
* trans,trans-Farnesyl diphosphate <=> di-trans,poly-cis-Undecaprenyl diphosphate. trans,trans-Farnesyl diphosphate + 8 Isopentenyl diphosphate <=> di-trans,poly-cis-Undecaprenyl diphosphate + 8 Diphosphate (R06447, EC 2.5.1.31). Catalysed by undecaprenyl diphosphate synthase: L1F29_12190, L1F29_18360.
* trans,trans-Farnesyl diphosphate <=> all-trans-Heptaprenyl diphosphate. trans,trans-Farnesyl diphosphate + 4 Isopentenyl diphosphate <=> all-trans-Heptaprenyl diphosphate + 4 Diphosphate (R09247, EC 2.5.1.30). Catalysed by heptaprenyl diphosphate synthase component 2: L1F29_11475.
* Acyl-carrier protein + Malonyl-CoA <=> Malonyl-[acyl-carrier protein]. Malonyl-CoA + Acyl-carrier protein <=> CoA + Malonyl-[acyl-carrier protein] (R01626, EC 2.3.1.39). Catalysed by [acyl-carrier-protein] S-malonyltransferase: fabD (L1F29_11835).
* Acetyl-CoA <=> Malonyl-CoA. ATP + Acetyl-CoA + HCO3- <=> ADP + Orthophosphate + Malonyl-CoA (R00742, EC 6.4.1.2). Catalysed by acetyl-CoA carboxylase, biotin carboxylase subunit: accC (L1F29_10930); acetyl-CoA carboxylase carboxyl transferase subunit alpha: L1F29_08780; acetyl-CoA carboxylase carboxyl transferase subunit beta: accD (L1F29_08775); acetyl-CoA carboxylase biotin carboxyl carrier protein: accB (L1F29_10925).
* Acetaldehyde <=> Acetate. Acetaldehyde + NAD+ + H2O <=> Acetate + NADH + H+ (R00710, EC 1.2.1.3). Catalysed by aldehyde dehydrogenase (NAD+): L1F29_19315.
* Acetate <=> Acetyl-CoA. ATP + Acetate + CoA <=> AMP + Diphosphate + Acetyl-CoA (R00235, EC 6.2.1.1). Catalysed by acetyl-CoA synthetase: acsA (L1F29_20685).
* Propanoyl-CoA + Acetyl-CoA <=> 2-Methylacetoacetyl-CoA. Propanoyl-CoA + Acetyl-CoA <=> CoA + 2-Methylacetoacetyl-CoA (R00927, EC 2.3.1.16). Catalysed by acetyl-CoA acyltransferase: L1F29_02990.
* cis-beta-D-Glucosyl-2-hydroxycinnamate <=> cis-2-Hydroxycinnamate. cis-beta-D-Glucosyl-2-hydroxycinnamate + H2O <=> cis-2-Hydroxycinnamate + D-Glucose (R04998, EC 3.2.1.21). Catalysed by beta-glucosidase: L1F29_02010, L1F29_03515, bglX (L1F29_05380).
* Malonyl-CoA <=> Dodecanoyl-[acyl-carrier protein]. Malonyl-CoA + Acetyl-CoA <=> Dodecanoyl-[acyl-carrier protein] (R11671). Catalysed by 3-oxoacyl-[acyl-carrier protein] reductase: L1F29_02485, L1F29_07915, fabG (L1F29_11840), fabG (L1F29_12350), L1F29_16035, L1F29_18860, L1F29_22635, L1F29_25475, L1F29_30050, L1F29_30780; enoyl-[acyl-carrier protein] reductase I: fabI (L1F29_03220); [acyl-carrier-protein] S-malonyltransferase: fabD.
* Glycerone phosphate <=> sn-Glycerol 1-phosphate. sn-Glycerol 1-phosphate + NAD+ <=> Glycerone phosphate + NADH + H+ (R05679, EC 1.1.1.261). Catalysed by glycerol-1-phosphate dehydrogenase [NAD(P)+]: L1F29_08350.
* sn-Glycerol 1-phosphate <=> Heptaprenylglyceryl phosphate. sn-Glycerol 1-phosphate + all-trans-Heptaprenyl diphosphate <=> Heptaprenylglyceryl phosphate + Diphosphate (R12699, EC 2.5.1.-). Catalysed by heptaprenylglyceryl phosphate synthase: L1F29_31470.
* Heptaprenylglycerol <=> Diacetylheptaprenylglycerol. Heptaprenylglycerol + 2 Acetyl-CoA <=> Diacetylheptaprenylglycerol + 2 CoA (R12701, EC 2.3.1.-). Catalysed by heptaprenylglycerol acetyltransferase: L1F29_01420.
* Glycerone phosphate <=> sn-Glycerol 1-phosphate. sn-Glycerol 1-phosphate + NADP+ <=> Glycerone phosphate + NADPH + H+ (R05680, EC 1.1.1.261). Catalysed by glycerol-1-phosphate dehydrogenase [NAD(P)+]: L1F29_08350.
* Pyruvate <=> Phosphoenolpyruvate. ATP + Pyruvate <=> ADP + Phosphoenolpyruvate (R00200, EC 2.7.1.40). Catalysed by pyruvate kinase: pyk (L1F29_08785).
* Pyruvate <=> Acetyl-CoA. Pyruvate + CoA + NAD+ <=> Acetyl-CoA + CO2 + NADH + H+ (R00209, EC 1.2.1.104). Catalysed by pyruvate dehydrogenase E1 component subunit alpha: pdhA (L1F29_19530); pyruvate dehydrogenase E1 component subunit beta: L1F29_19525; dihydrolipoyl dehydrogenase: lpdA; pyruvate dehydrogenase E2 component (dihydrolipoyllysine-residue acetyltransferase): L1F29_14525, L1F29_19520.
* Pyruvate <=> Acetyl-CoA. 2 Reduced ferredoxin + Acetyl-CoA + CO2 + 2 H+ <=> 2 Oxidized ferredoxin + Pyruvate + CoA (R01196, EC 1.2.7.1, 1.2.7.11). Catalysed by pyruvate ferredoxin oxidoreductase alpha subunit: L1F29_19415; pyruvate ferredoxin oxidoreductase gamma subunit: L1F29_19420; 2-oxoglutarate/2-oxoacid ferredoxin oxidoreductase subunit alpha: L1F29_12420; 2-oxoglutarate/2-oxoacid ferredoxin oxidoreductase subunit beta: L1F29_12425.
* 4-Coumarate <=> 4-Hydroxystyrene. 4-Coumarate <=> 4-Hydroxystyrene + CO2 (R02952, EC 4.1.1.102). Catalysed by flavin prenyltransferase: L1F29_11465.
* L-Tyrosine <=> 3-(4-Hydroxyphenyl)pyruvate. L-Tyrosine + 2-Oxoglutarate <=> 3-(4-Hydroxyphenyl)pyruvate + L-Glutamate (R00734, EC 2.6.1.9). Catalysed by histidinol-phosphate aminotransferase: hisC.
* Dimethylallyl diphosphate <=> tRNA containing 6-isopentenyladenosine. Dimethylallyl diphosphate + tRNA adenine <=> Diphosphate + tRNA containing 6-isopentenyladenosine (R01122, EC 2.5.1.75). Catalysed by tRNA dimethylallyltransferase: miaA (L1F29_19755).
* Dimethylallyl diphosphate <=> 1-Hydroxy-2-methyl-2-butenyl 4-diphosphate. Dimethylallyl diphosphate + 2 Oxidized ferredoxin + H2O <=> 1-Hydroxy-2-methyl-2-butenyl 4-diphosphate + 2 Reduced ferredoxin + 2 H+ (R08210, EC 1.17.7.4). Catalysed by 4-hydroxy-3-methylbut-2-en-1-yl diphosphate reductase: L1F29_08270.
* Chorismate <=> 3-[(1-Carboxyvinyl)oxy]benzoate. Chorismate <=> 3-[(1-Carboxyvinyl)oxy]benzoate + H2O (R10666, EC 4.2.1.151). Catalysed by chorismate dehydratase: L1F29_11470.
* 3-[(1-Carboxyvinyl)oxy]benzoate <=> 6-Amino-6-deoxyfutalosine. S-Adenosyl-L-methionine + 3-[(1-Carboxyvinyl)oxy]benzoate + H2O <=> 6-Amino-6-deoxyfutalosine + L-Methionine + HCO3- (R10667, EC 2.5.1.120). Catalysed by aminodeoxyfutalosine synthase: mqnE (L1F29_07935).
* Dehypoxanthine futalosine <=> Cyclic dehypoxanthine futalosine. Dehypoxanthine futalosine + S-Adenosyl-L-methionine <=> Cyclic dehypoxanthine futalosine + 5'-Deoxyadenosine + L-Methionine (R08588, EC 1.21.98.1). Catalysed by cyclic dehypoxanthinyl futalosine synthase: mqnC (L1F29_08175).
* Cyclic dehypoxanthine futalosine <=> 1,4-Dihydroxy-6-naphthoate. Cyclic dehypoxanthine futalosine <=> 1,4-Dihydroxy-6-naphthoate + Glycerone (R08589, EC 4.1.99.29). Catalysed by 5,8-dihydroxy-2-naphthoate synthase: L1F29_19215.
* Menaquinone <=> Menaquinol. Menaquinone + H+ + NADH <=> Menaquinol + NAD+ (R02964, EC 1.6.5.2). Catalysed by NAD(P)H dehydrogenase (quinone): wrbA (L1F29_12985); NAD(P)H dehydrogenase (quinone): L1F29_13770.
* Futalosine <=> Dehypoxanthine futalosine. Futalosine + H2O <=> Dehypoxanthine futalosine + Hypoxanthine (R08587, EC 3.2.2.26). Catalysed by futalosine hydrolase: L1F29_19220.
* Phylloquinol <=> Phylloquinone. Phylloquinone + NADH + H+ <=> Phylloquinol + NAD+ (R03816, EC 1.6.5.2). Catalysed by NAD(P)H dehydrogenase (quinone): wrbA; NAD(P)H dehydrogenase (quinone): L1F29_13770.
* 2-Oxoglutarate <=> Succinyl-CoA. 2 Reduced ferredoxin + Succinyl-CoA + CO2 + 2 H+ <=> 2 Oxidized ferredoxin + 2-Oxoglutarate + CoA (R01197, EC 1.2.7.11, 1.2.7.3). Catalysed by 2-oxoglutarate/2-oxoacid ferredoxin oxidoreductase subunit alpha: L1F29_12420; 2-oxoglutarate/2-oxoacid ferredoxin oxidoreductase subunit beta: L1F29_12425.
* 2-Oxoglutarate <=> Succinyl-CoA. 2-Oxoglutarate + CoA + NAD+ <=> Succinyl-CoA + CO2 + NADH + H+ (R08549, EC 1.2.1.105). Catalysed by 2-oxoglutarate dehydrogenase E1 component: L1F29_13165; dihydrolipoyl dehydrogenase: lpdA; 2-oxoglutarate dehydrogenase E2 component (dihydrolipoamide succinyltransferase): odhB (L1F29_13170).
* L-Glutamate <=> 2-Oxoglutarate. 2 L-Glutamate + NADP+ <=> L-Glutamine + 2-Oxoglutarate + NADPH + H+ (R00114, EC 1.4.1.13). Catalysed by glutamate synthase (NADPH) large chain: gltB (L1F29_07195); glutamate synthase (NADPH) small chain: L1F29_19495.
* L-Glutamate <=> L-Glutamyl 5-phosphate. ATP + L-Glutamate <=> ADP + L-Glutamyl 5-phosphate (R00239, EC 2.7.2.11). Catalysed by glutamate 5-kinase: proB (L1F29_20395).
* L-Glutamate <=> N-Acetyl-L-glutamate. Acetyl-CoA + L-Glutamate <=> CoA + N-Acetyl-L-glutamate (R00259, EC 2.3.1.1). Catalysed by amino-acid N-acetyltransferase: L1F29_09685; glutamate N-acetyltransferase / amino-acid N-acetyltransferase: argJ (L1F29_31585).
* N-Acetyl-L-glutamate <=> N-Acetyl-L-glutamate 5-phosphate. ATP + N-Acetyl-L-glutamate <=> ADP + N-Acetyl-L-glutamate 5-phosphate (R02649, EC 2.7.2.8). Catalysed by acetylglutamate kinase: argB (L1F29_31580).
* L-Glutamate + L-Aspartate 4-semialdehyde <=> 2-Oxoglutarate + L-2,4-Diaminobutanoate (R06977, EC 2.6.1.76). Catalysed by diaminobutyrate-2-oxoglutarate transaminase: ectB (L1F29_15925).
* Uroporphyrinogen I <=> Coproporphyrinogen I. Uroporphyrinogen I <=> Coproporphyrinogen I + 4 CO2 (R04972, EC 4.1.1.37). Catalysed by uroporphyrinogen decarboxylase: hemE.
* Coproporphyrinogen III <=> Coproporphyrin III. Coproporphyrinogen III + 3 Oxygen <=> Coproporphyrin III + 3 Hydrogen peroxide (R04178, EC 1.3.3.15). Catalysed by protoporphyrinogen/coproporphyrinogen III oxidase: L1F29_16560, hemG.
* Heme <=> Heme O. Heme + H2O + trans,trans-Farnesyl diphosphate <=> Heme O + Diphosphate (R07411, EC 2.5.1.141). Catalysed by heme o synthase: cyoE (L1F29_07815), cyoE (L1F29_28250).
* Heme O <=> Heme A. Heme O + H2O + 2 Acceptor <=> Heme A + 2 Reduced acceptor (R07412, EC 1.17.99.9). Catalysed by heme a synthase: L1F29_07905.
* Heme <=> 5-Oxo-delta-bilirubin. Heme + 5 Reduced acceptor + 4 Oxygen <=> 5-Oxo-delta-bilirubin + Fe2+ + Formaldehyde + 5 Acceptor + 4 H2O (R10468, EC 1.14.99.48). Catalysed by heme oxygenase (staphylobilin-producing): L1F29_29830, L1F29_31405.
* Heme <=> Biliverdin-IX-delta. Heme + 3 Reduced acceptor + 3 Oxygen <=> Biliverdin-IX-delta + CO + Fe2+ + 3 Acceptor + 3 H2O (R11816, EC 1.14.99.58). Catalysed by heme oxygenase (biliverdin-IX-beta and delta-forming): L1F29_02100.
* 3-Phospho-D-glycerate <=> 3-Phospho-D-glyceroyl phosphate. ATP + 3-Phospho-D-glycerate <=> ADP + 3-Phospho-D-glyceroyl phosphate (R01512, EC 2.7.2.3). Catalysed by phosphoglycerate kinase: L1F29_01535.
* 3-Phospho-D-glycerate <=> 3-Phosphonooxypyruvate. 3-Phospho-D-glycerate + NAD+ <=> 3-Phosphonooxypyruvate + NADH + H+ (R01513, EC 1.1.1.95). Catalysed by D-3-phosphoglycerate dehydrogenase / 2-oxoglutarate reductase: L1F29_02250, serA (L1F29_11280), L1F29_14540, L1F29_29720.
* L-Serine <=> Pyruvate. L-Serine <=> Pyruvate + Ammonia (R00220, EC 4.3.1.17, 4.3.1.19). Catalysed by L-serine dehydratase: sdaAB (L1F29_02230), sdaAA (L1F29_02235); threonine dehydratase: ilvA (L1F29_02960).
* L-Serine <=> O-Phospho-L-serine. O-Phospho-L-serine + H2O <=> L-Serine + Orthophosphate (R00582, EC 3.1.3.3). Catalysed by phosphoserine phosphatase: L1F29_19670.
* O-Phospho-L-serine <=> 3-Phosphonooxypyruvate. O-Phospho-L-serine + 2-Oxoglutarate <=> 3-Phosphonooxypyruvate + L-Glutamate (R04173, EC 2.6.1.52). Catalysed by phosphoserine aminotransferase: serC (L1F29_08290).
* L-Cystathionine <=> L-Homocysteine. L-Cystathionine + H2O <=> L-Homocysteine + Ammonia + Pyruvate (R01286, EC 4.4.1.13). Catalysed by cysteine-S-conjugate beta-lyase: L1F29_08170.
* L-Homocysteine <=> L-Methionine. 5-Methyltetrahydrofolate + L-Homocysteine <=> Tetrahydrofolate + L-Methionine (R00946, EC 2.1.1.13). Catalysed by 5-methyltetrahydrofolate--homocysteine methyltransferase: metH (L1F29_19660); methionine synthase / methylenetetrahydrofolate reductase (NADH): L1F29_20545.
* 2-(2'-Methylthio)ethylmalic acid <=> 3-(2'-Methylthio)ethylmalic acid (R08620, EC 4.2.1.170). Catalysed by 3-isopropylmalate/(R)-2-methylmalate dehydratase large subunit: leuC.
* 2-Oxo-5-methylthiopentanoic acid <=> Homomethionine. 2-Oxo-5-methylthiopentanoic acid + L-Amino acid <=> Homomethionine + 2-Oxo acid (R08622, EC 2.6.1.-). Catalysed by branched-chain amino acid aminotransferase: L1F29_20130.
* L-Homocysteine <=> L-Methionine. 5-Methyltetrahydropteroyltri-L-glutamate + L-Homocysteine <=> Tetrahydropteroyltri-L-glutamate + L-Methionine (R04405, EC 2.1.1.14). Catalysed by 5-methyltetrahydropteroyltriglutamate--homocysteine methyltransferase: metE (L1F29_07945), L1F29_25275.
* D-Glycerate <=> 2-Phospho-D-glycerate. D-Glycerate + ATP <=> 2-Phospho-D-glycerate + ADP (R08572, EC 2.7.1.165). Catalysed by glycerate 2-kinase: L1F29_32950.
* 2-Phospho-D-glycerate <=> Phosphoenolpyruvate. 2-Phospho-D-glycerate <=> Phosphoenolpyruvate + H2O (R00658, EC 4.2.1.11). Catalysed by enolase 1/2/3: eno (L1F29_01550).
* 2-Phospho-D-glycerate <=> 3-Phospho-D-glycerate (R01518, EC 5.4.2.11, 5.4.2.12). Catalysed by 2,3-bisphosphoglycerate-dependent phosphoglycerate mutase: L1F29_26945, L1F29_29165; 2,3-bisphosphoglycerate-independent phosphoglycerate mutase: gpmI (L1F29_01545).
* Ammonia <=> L-Glutamine. L-Glutamine + H2O <=> L-Glutamate + Ammonia (R00256, EC 3.5.1.2, 6.3.5.5). Catalysed by carbamoyl-phosphate synthase large subunit: carB; carbamoyl-phosphate synthase small subunit: L1F29_10540; phosphoribosylformylglycinamidine synthase subunit PurQ / glutaminase: purQ (L1F29_03320).
* L-Proline <=> (S)-1-Pyrroline-5-carboxylate. L-Proline + NAD+ <=> (S)-1-Pyrroline-5-carboxylate + NADH + H+ (R01248, EC 1.5.1.2). Catalysed by pyrroline-5-carboxylate reductase: proC (L1F29_20405).
* L-Proline <=> (S)-1-Pyrroline-5-carboxylate. L-Proline + NADP+ <=> (S)-1-Pyrroline-5-carboxylate + NADPH + H+ (R01251, EC 1.5.1.2). Catalysed by pyrroline-5-carboxylate reductase: proC.
* L-Proline <=> (S)-1-Pyrroline-5-carboxylate. L-Proline + Quinone <=> (S)-1-Pyrroline-5-carboxylate + Hydroquinone (R01253, EC 1.5.5.2). Catalysed by proline dehydrogenase: L1F29_11785.
* ATP + Glycerol <=> ADP + sn-Glycerol 3-phosphate (R00847, EC 2.7.1.30). Catalysed by glycerol kinase: glpK (L1F29_29530), glpK (L1F29_32285).
* Links D-Glyceraldehyde and D-Glycerate. D-Glyceraldehyde + NAD+ + H2O <=> D-Glycerate + NADH + H+ (R01752, EC 1.2.1.3). Catalysed by aldehyde dehydrogenase (NAD+): L1F29_19315.
* Links Triacylglycerol and 1,2-Diacyl-sn-glycerol. Triacylglycerol + H2O <=> 1,2-Diacyl-sn-glycerol + Fatty acid (R02250, EC 3.1.1.3). Catalysed by triacylglycerol lipase: L1F29_04625.
* CDP-diacylglycerol <=> Phosphatidylserine. CDP-diacylglycerol + L-Serine <=> CMP + Phosphatidylserine (R01800, EC 2.7.8.8). Catalysed by CDP-diacylglycerol---serine O-phosphatidyltransferase: pssA (L1F29_31390).
* Phosphatidylserine <=> Phosphatidylethanolamine. Phosphatidylserine <=> Phosphatidylethanolamine + CO2 (R02055, EC 4.1.1.65). Catalysed by phosphatidylserine decarboxylase: asd (L1F29_24955).
* Phosphatidate <=> CDP-diacylglycerol. CTP + Phosphatidate <=> Diphosphate + CDP-diacylglycerol (R01799, EC 2.7.7.41). Catalysed by phosphatidate cytidylyltransferase: L1F29_12195.
* Phosphatidate <=> 1-Acyl-sn-glycerol 3-phosphate. Phosphatidate + CoA <=> 1-Acyl-sn-glycerol 3-phosphate + Acyl-CoA (R02241, EC 2.3.1.51). Catalysed by 1-acyl-sn-glycerol-3-phosphate acyltransferase: L1F29_11360.
* 1,2-Diacyl-sn-glycerol <=> Phosphatidate. ATP + 1,2-Diacyl-sn-glycerol <=> ADP + Phosphatidate (R02240, EC 2.7.1.107). Catalysed by diacylglycerol kinase (ATP): L1F29_03430.

The pathway described above: Biosynthesis of secondary metabolites - Paenibacillus spongiae
KEGG pathway pspn01110
